One subsystem of Path2Models BMID000000141453, a genome-scale metabolic model of Mycobacterium leprae (strain Br4923): 2 reactions and 9 genes.
The model assigns no subsystems; reactions are grouped by the KEGG pathway of their KEGG reaction, so a group may be only a fragment of its pathway. Arrows are two-way because the pipeline did not curate directions.

- H2O + 2,3-didehydroadipoyl-CoA <=> 3-hydroxyadipyl-CoA in the intracellular. (3S)-3-hydroxyacyl-CoA hydro-lyase (EC 4.2.1.17), encoded by MLBr_00120 or MLBr_01241 or MLBr_01724 or MLBr_02118 or MLBr_02401 or MLBr_02402 or MLBr_02161.
- H(+) + NADH(2-) + 3-oxoadipyl-CoA(5-) <=> 3-hydroxyadipyl-CoA + NAD(+) in the intracellular. (S)-3-hydroxyacyl-CoA:NAD+ oxidoreductase (EC 1.1.1.157, 1.1.1.35), encoded by MLBr_02461 or MLBr_02161 or MetaCyc_GJP6_2515_MONOMER.

Subsystem: Caprolactam degradation